AGORA2 Cutibacterium acnes HL096PA1: Histidine metabolism
Organism: Cutibacterium acnes HL096PA1
18 reactions and 22 genes.

- ATP + 5-Phospho-alpha-D-ribose 1-diphosphate => Diphosphate + 1-(5-Phosphoribosyl)-ATP in the cytosol. ATP phosphoribosyltransferase (EC 2.4.2.17), encoded by 1134454.3.850_1.peg.
- Water + 1-(5-Phosphoribosyl)-ATP => proton + Diphosphate + 1-(5-Phosphoribosyl)-AMP in the cytosol. phosphoribosyl-ATP pyrophosphatase (EC 3.6.1.31), encoded by 1134454.3.849_4.peg.
- Water + 1-(5-Phosphoribosyl)-AMP => 1-(5-Phosphoribosyl)-5-[(5-phosphoribosylamino)methylideneamino]imidazole-4-carboxamide in the cytosol. phosphoribosyl-AMP cyclohydrolase (EC 3.5.4.19), encoded by 1134454.3.1131_5.peg.
- 1-(5-Phosphoribosyl)-5-[(5-phosphoribosylamino)methylideneamino]imidazole-4-carboxamide <=> 5-[(5-phospho-1-deoxyribulos-1-ylamino)methylideneamino]-1-(5-phosphoribosyl)imidazole-4-carboxamide in the cytosol. 1-(5-phosphoribosyl)-5-[(5-phosphoribosylamino)methylideneamino)imidazole-4-carboxamide isomerase (EC 5.3.1.16), encoded by 1134454.3.1100_6.peg.
- L-glutamine + 5-[(5-phospho-1-deoxyribulos-1-ylamino)methylideneamino]-1-(5-phosphoribosyl)imidazole-4-carboxamide => 5-Amino-1-(5-Phospho-D-ribosyl)imidazole-4-carboxamide + D-erythro-1-(Imidazol-4-yl)glycerol 3-phosphate + L-glutamate + proton in the cytosol. Imidazole-glycerol-3-phosphate synthase (EC 2.4.2.-), encoded by 1134454.3.1101_7.peg.
- D-erythro-1-(Imidazol-4-yl)glycerol 3-phosphate => Water + 3-(Imidazol-4-yl)-2-oxopropyl phosphate in the cytosol. imidazoleglycerol-phosphate dehydratase (EC 4.2.1.19), encoded by 1134454.3.1102_8.peg.
- 2-Oxoglutarate + L-Histidinol phosphate <=> L-glutamate + 3-(Imidazol-4-yl)-2-oxopropyl phosphate in the cytosol. Histidinol-phosphate aminotransferase (EC 2.6.1.9), encoded by 1134454.3.1103_9.peg.
- Water + L-Histidinol phosphate => L-Histidinol + hydrogenphosphate in the cytosol. histidinol-phosphatase (EC 3.1.3.15), encoded by 1134454.3.982_12.peg.
- Water + L-Histidinol + 2 Nicotinamide adenine dinucleotide => 3 proton + L-histidine + 2 Nicotinamide adenine dinucleotide - reduced in the cytosol. histidinol dehydrogenase (EC 1.1.1.23), encoded by 1134454.3.1104_15.peg.
- L-histidine => Ammonium + Urocanate in the cytosol. Histidase (EC 4.3.1.3), encoded by PAGK_RS10785 or WP_002518175.1.
- Water + Urocanate => 4-Imidazolone-5-propanoate in the cytosol. Urocanase (EC 4.2.1.49), encoded by PAGK_RS10765 or WP_002519713.1.
- 4-Imidazolone-5-propanoate + Water => N-Formimidoyl-L-glutamate + proton in the cytosol. Imidazolonepropionase (EC 3.5.2.7), encoded by PAGK_RS10780 or WP_002519716.1.
- N-Formimidoyl-L-glutamate + Water + proton => Formamide + L-glutamate in the cytosol. formimidoylglutamase (EC 3.5.3.8), encoded by PAGK_RS08740.
- N-Formimidoyl-L-glutamate + Water + proton <=> N-Formyl-L-glutamate + Ammonium in the cytosol. N-Formimino-L-glutamate iminohydrolase (EC 3.5.3.8), encoded by PAGK_RS10775.
- Water + N-Formyl-L-glutamate => Formate + L-glutamate in the cytosol. Nforglu[c] amidohydrolase irreversible, encoded by PAGK_RS10770.
- Water + N-Formyl-L-aspartate <=> L-aspartate + Formate in the cytosol. N-Formyl-L-aspartate amidohydrolase, encoded by WP_002515543.1 or PAGK_RS06075.
- L-Histidinol + Nicotinamide adenine dinucleotide <=> proton + L-Histidinal + Nicotinamide adenine dinucleotide - reduced in the cytosol. L-histidinol:NAD+ oxidoreductase, encoded by (WP_002520526.1 or PAGK_RS05280) or (PAGK_RS05280 or WP_002520526.1).
- Water + L-Histidinal + Nicotinamide adenine dinucleotide => 2 proton + L-histidine + Nicotinamide adenine dinucleotide - reduced in the cytosol. L-histidinal:NAD+ oxidoreductase, encoded by (PAGK_RS05280 or WP_002520526.1) or (PAGK_RS05280 or WP_002520526.1).